octane oxidation in Hyphomicrobium nitrativorans
Subsystem of Hyphomicrobium-nitrativorans (paromita98/RECONSTRUCTION-OF-GENOME-SCALE-METABOLIC-MODEL), a genome-scale metabolic model of Hyphomicrobium nitrativorans. It holds 57 reactions and 8 genes.

reaction | equation | compartment | EC | gene rule | PMID
2,5-dioxopentanoate:NADP+ 5-oxidoreductase | H2O + NADP + 2,5-Dioxopentanoate ⇌ 2 H+ + 2-Oxoglutarate + NADPH | cytosol | 1.2.1.3, 1.1.1.70 | NC_022997_1_1481187_1479733 or NC_022997_1_2173854_2172439 or NC_022997_1_2432371_2430950 or NC_022997_1_2652127_2653641 | -
Acetaldehyde:NAD+ oxidoreductase | H2O + NAD + Acetaldehyde → 2 H+ + NADH + Acetate | cytosol | 1.2.1.3, 1.1.1.70 | NC_022997_1_1481145_1479736 or NC_022997_1_2173845_2172439 or NC_022997_1_2432371_2430950 or NC_022997_1_2652127_2653641 | -
3-aminopropanal:NAD+ oxidoreductase | 2 H+ + NADH + beta-Alanine ⇌ H2O + NAD + 3-Aminopropanal | cytosol | 1.2.1.3, 1.1.1.70 | NC_022997_1_1481145_1479736 or NC_022997_1_2173845_2172439 or NC_022997_1_2432371_2430950 or NC_022997_1_2652127_2653641 | -
Butanoate:CoA ligase (AMP-forming) | ATP + CoA + Butyrate → H+ + AMP + PPi + Butyryl-CoA | cytosol | 6.2.1.3 | NC_022997_1_2398659_2400329 | -
Palmitate:CoA ligase (AMP-forming) | ATP + CoA + Palmitate → H+ + AMP + PPi + Palmitoyl-CoA | cytosol | 6.2.1.3 | NC_022997_1_2398659_2400329 | -
D-Glyceraldehyde:NAD+ oxidoreductase | H2O + NAD + D-Glyceraldehyde → 2 H+ + NADH + Glycerate | cytosol | 1.2.1.3, 1.1.1.70 | NC_022997_1_1481145_1479736 or NC_022997_1_2173845_2172439 or NC_022997_1_2432371_2430950 or NC_022997_1_2652127_2653641 | -
4-Aminobutyraldehyde:NAD+ oxidoreductase | H2O + NADP + 4-Aminobutanal → 2 H+ + NADPH + GABA | cytosol | 1.2.1.3, 1.1.1.70 | NC_022997_1_1481145_1479736 or NC_022997_1_2173845_2172439 or NC_022997_1_2432371_2430950 or NC_022997_1_2652127_2653641 | -
4-aminobutanal:NAD+ 1-oxidoreductase | H2O + NAD + 4-Aminobutanal → 2 H+ + NADH + GABA | cytosol | 1.2.1.3, 1.1.1.70 | NC_022997_1_1481145_1479736 or NC_022997_1_2173845_2172439 or NC_022997_1_2432371_2430950 or NC_022997_1_2652127_2653641 | -
Indole-3-acetaldehyde:NAD+ oxidoreductase | H2O + NAD + Indoleacetaldehyde ⇌ 2 H+ + NADH + Indoleacetate | cytosol | 1.2.1.3, 1.1.1.70 | NC_022997_1_1481145_1479736 or NC_022997_1_2173845_2172439 or NC_022997_1_2432371_2430950 or NC_022997_1_2652127_2653641 | -
2-Propyn-1-al:NAD+ oxidoreductase | H2O + NAD + 2-Propyn-1-al ⇌ 2 H+ + NADH + Propynoate | cytosol | 1.2.1.3, 1.1.1.70 | NC_022997_1_1481145_1479736 or NC_022997_1_2173845_2172439 or NC_022997_1_2432371_2430950 or NC_022997_1_2652127_2653641 | -
D-Glucuronolactone:NAD+ oxidoreductase | 2 H2O + NAD + Glucurone → 3 H+ + NADH + D-Glucarate | cytosol | 1.2.1.3, 1.1.1.70 | NC_022997_1_1481145_1479736 or NC_022997_1_2173845_2172439 or NC_022997_1_2432371_2430950 or NC_022997_1_2652127_2653641 | -
4-Trimethylammoniobutanal:NAD+ 1-oxidoreductase | H2O + NAD + 4-Trimethylammoniobutanal ⇌ 2 H+ + NADH + gamma-butyrobetaine | cytosol | 1.2.1.3, 1.1.1.70 | NC_022997_1_1481139_1479727 or NC_022997_1_2173845_2172439 or NC_022997_1_2432371_2430950 or NC_022997_1_2652127_2653641 | -
3,4-Dihydroxyphenylacetaldehyde:NAD+ oxidoreductase | H2O + NAD + Protocatechuatealdehyde ⇌ 2 H+ + NADH + Homoprotocatechuate | cytosol | 1.2.1.3, 1.1.1.70 | NC_022997_1_1481139_1479727 or NC_022997_1_2173845_2172439 or NC_022997_1_2432371_2430950 or NC_022997_1_2652127_2653641 | -
(S)-Methylmalonate semialdehyde:NAD+ oxidoreductase | H2O + NAD + 3-Oxo-2-methylpropanoate ⇌ 2 H+ + NADH + Methylmalonate | cytosol | 1.2.1.3, 1.1.1.70 | NC_022997_1_1481145_1479736 or NC_022997_1_2173845_2172439 or NC_022997_1_2432371_2430950 or NC_022997_1_2652127_2653641 | -
Imidazole acetaldehyde:NAD+ oxidoreductase | H2O + NAD + Imidazole acetaldehyde ⇌ 2 H+ + NADH + 4-Imidazoleacetate | cytosol | 1.2.1.3, 1.1.1.70 | NC_022997_1_1481145_1479736 or NC_022997_1_2173845_2172439 or NC_022997_1_2432371_2430950 or NC_022997_1_2652127_2653641 | -
3alpha,7alpha-Dihydroxy-5beta-cholestan-26-al:NAD+ oxidoreductase | H2O + NAD + 3alpha,7alpha-Dihydroxy-5beta-cholestan-26-al ⇌ 2 H+ + NADH + 3alpha,7alpha-Dihydroxy-5beta-cholestanate | cytosol | 1.2.1.3, 1.1.1.70 | NC_022997_1_1481145_1479736 or NC_022997_1_2173845_2172439 or NC_022997_1_2432371_2430950 or NC_022997_1_2652127_2653641 | -
3,4-Dihydroxymandelaldehyde:NAD+ oxidoreductase | H2O + NAD + 3,4-Dihydroxymandelaldehyde ⇌ 2 H+ + NADH + Dihydroxymandelic acid | cytosol | 1.2.1.3, 1.1.1.70 | NC_022997_1_1481145_1479736 or NC_022997_1_2173845_2172439 or NC_022997_1_2432371_2430950 or NC_022997_1_2652127_2653641 | -
3-Methoxy-4-hydroxyphenylglycolaldehyde:NAD+ oxidoreductase | H2O + NAD + 3-Methoxy-4-hydroxyphenylglycolaldehyde ⇌ 2 H+ + NADH + Vanillylmandelic acid | cytosol | 1.2.1.3, 1.1.1.70 | NC_022997_1_1481145_1479736 or NC_022997_1_2173845_2172439 or NC_022997_1_2432371_2430950 or NC_022997_1_2652127_2653641 | -
5-Hydroxyindoleacetaldehyde:NAD+ oxidoreductase | H2O + NAD + 5-Hydroxyindoleacetaldehyde ⇌ 2 H+ + NADH + 5-Hydroxyindoleacetate | cytosol | 1.2.1.3, 1.1.1.70 | NC_022997_1_1481145_1479736 or NC_022997_1_2173845_2172439 or NC_022997_1_2432371_2430950 or NC_022997_1_2652127_2653641 | -
N4-Acetylaminobutanal:NAD+ oxidoreductase | H2O + NAD + N4-Acetylaminobutanal ⇌ 2 H+ + NADH + 4-Acetamidobutanoate | cytosol | 1.2.1.3, 1.1.1.70 | NC_022997_1_1481145_1479736 or NC_022997_1_2173845_2172439 or NC_022997_1_2432371_2430950 or NC_022997_1_2652127_2653641 | -
Chloroacetaldehyde:NAD+ oxidoreductase | H2O + NAD + 2-Chloroethanal ⇌ 2 H+ + NADH + Chloroacetic acid | cytosol | 1.2.1.3, 1.1.1.70 | NC_022997_1_1481145_1479736 or NC_022997_1_2173845_2172439 or NC_022997_1_2432371_2430950 or NC_022997_1_2652127_2653641 | -
Aldehyde:NAD+ oxidoreductase | H2O + NAD + Perillaldehyde ⇌ 2 H+ + NADH + Perillic acid | cytosol | 1.2.1.3, 1.1.1.70 | NC_022997_1_1481145_1479736 or NC_022997_1_2173845_2172439 or NC_022997_1_2432371_2430950 or NC_022997_1_2652127_2653641 | -
FACOAL140(ISO) | ATP + CoA + fa1 → AMP + PPi + fa1coa | cytosol | 6.2.1.3 | NC_022997_1_2398659_2400329 | -
FACOAL150(anteiso) | ATP + CoA + fa4 → AMP + PPi + fa4coa | cytosol | 6.2.1.3 | NC_022997_1_2398659_2400329 | -
FACOAL150(ISO) | ATP + CoA + fa3 → AMP + PPi + fa3coa | cytosol | 6.2.1.3 | NC_022997_1_2398659_2400329 | -
FACOAL160(ISO) | ATP + CoA + fa6 → AMP + PPi + fa6coa | cytosol | 6.2.1.3 | NC_022997_1_2398659_2400329 | -
FACOAL170(anteiso) | ATP + CoA + fa12 → AMP + PPi + fa12coa | cytosol | 6.2.1.3 | NC_022997_1_2398659_2400329 | -
FACOAL170(ISO) | ATP + CoA + fa11 → AMP + PPi + fa11coa | cytosol | 6.2.1.3 | NC_022997_1_2398659_2400329 | -
acyl-coenzyme A ligase | ATP + CoA + Myristic acid → H+ + AMP + PPi + Myristoyl-CoA | cytosol | 6.2.1.3 | NC_022997_1_2398659_2400329 | -
Rubredoxin:NAD+ oxidoreductase | H+ + NAD + 2 Reduced rubredoxin ⇌ NADH + 2 Oxidized rubredoxin | cytosol | 1.18.1.3 | - | -
fatty-acid-CoA ligase (decanoate transport via vectoral Co-A coupling) | ATP [cytosol] + CoA [cytosol] + H+ [extracellular space] + Decanoate [extracellular space] → 2 H+ [cytosol] + AMP [cytosol] + PPi [cytosol] + Decanoyl-CoA [cytosol] | several | 6.2.1.3 | NC_022997_1_2398659_2400329 | -
fatty-acid-CoA ligase (dodecanoate transport via vectoral Co-A coupling) | ATP [cytosol] + CoA [cytosol] + H+ [extracellular space] + ddca [extracellular space] → 2 H+ [cytosol] + AMP [cytosol] + PPi [cytosol] + Lauroyl-CoA [cytosol] | several | 6.2.1.3 | NC_022997_1_2398659_2400329 | -
fatty-acid-CoA ligase (tetradecanoate transport via vectoral Co-A coupling) | ATP [cytosol] + CoA [cytosol] + H+ [extracellular space] + Myristic acid [extracellular space] → 2 H+ [cytosol] + AMP [cytosol] + PPi [cytosol] + Myristoyl-CoA [cytosol] | several | 6.2.1.3 | NC_022997_1_2398659_2400329 | -
fatty-acid-CoA ligase (tetradecenoate transport via vectoral Co-A coupling) | ATP [cytosol] + CoA [cytosol] + H+ [extracellular space] + tetradecenoate [extracellular space] → H+ [cytosol] + AMP [cytosol] + PPi [cytosol] + Tetradecenoyl-CoA [cytosol] | several | 6.2.1.3 | NC_022997_1_2398659_2400329 | -
fatty-acid-CoA ligase (hexadecanoate transport via vectoral Co-A coupling) | ATP [cytosol] + CoA [cytosol] + H+ [extracellular space] + Palmitate [extracellular space] → 2 H+ [cytosol] + AMP [cytosol] + PPi [cytosol] + Palmitoyl-CoA [cytosol] | several | 6.2.1.3 | NC_022997_1_2398659_2400329 | -
fatty-acid-CoA ligase (hexadecenoate transport via vectoral Co-A coupling) | ATP [cytosol] + CoA [cytosol] + H+ [extracellular space] + hexadecenoate [extracellular space] → H+ [cytosol] + AMP [cytosol] + PPi [cytosol] + Hexadecenoyl-CoA [cytosol] | several | 6.2.1.3 | NC_022997_1_2398659_2400329 | -
fatty-acid-CoA ligase (octadecanoate transport via vectoral Co-A coupling) | ATP [cytosol] + CoA [cytosol] + H+ [extracellular space] + ocdca [extracellular space] → 2 H+ [cytosol] + AMP [cytosol] + PPi [cytosol] + strcoa [cytosol] | several | 6.2.1.3 | NC_022997_1_2398659_2400329 | -
fatty-acid-CoA ligase (octadecenoate transport via vectoral Co-A coupling) | ATP [cytosol] + CoA [cytosol] + H+ [extracellular space] + octadecenoate [extracellular space] → H+ [cytosol] + AMP [cytosol] + PPi [cytosol] + Octadecenoyl-CoA [cytosol] | several | 6.2.1.3 | NC_022997_1_2398659_2400329 | -
fatty-acid-CoA ligase (hexanoate transport via vectoral Co-A coupling) | ATP [cytosol] + CoA [cytosol] + H+ [extracellular space] + Hexanoate [extracellular space] → 2 H+ [cytosol] + AMP [cytosol] + PPi [cytosol] + Hexanoyl-CoA [cytosol] | several | 6.2.1.3 | NC_022997_1_2398659_2400329 | -
fatty-acid-CoA ligase (octanoate transport via vectoral Co-A coupling) | ATP [cytosol] + CoA [cytosol] + H+ [extracellular space] + octanoate [extracellular space] → 2 H+ [cytosol] + AMP [cytosol] + PPi [cytosol] + Octanoyl-CoA [cytosol] | several | 6.2.1.3 | NC_022997_1_2398659_2400329 | -
fatty-acid--CoA ligase (octadecynoate) | ATP + CoA + octadecynoate → AMP + PPi + Octadecynoyl-CoA | cytosol | 6.2.1.3 | NC_022997_1_2398659_2400329 | -
acyl-coenzyme A ligase | ATP + CoA + ocdca → H+ + AMP + PPi + strcoa | cytosol | 6.2.1.3 | NC_022997_1_2398659_2400329 | -
acyl-coenzyme A ligase | ATP + CoA + ddca → H+ + AMP + PPi + Lauroyl-CoA | cytosol | 6.2.1.3 | NC_022997_1_2398659_2400329 | -
fatty-acid--CoA ligase (decanoate), peroxisomal | ATP + CoA + Decanoate → H+ + AMP + PPi + Decanoyl-CoA | cytosol | 6.2.1.3 | NC_022997_1_2398659_2400329 | -
1-octanal dehydrogenase (NAD+) | H2O + NAD + octanal ⇌ 2 H+ + NADH + octanoate | cytosol | 1.2.1.3, 1.1.1.70 | NC_022997_1_1481145_1479736 or NC_022997_1_2173845_2172439 or NC_022997_1_2432371_2430950 or NC_022997_1_2652127_2653641 | -
octanoyl-CoA ligase | ATP + CoA + octanoate → H+ + AMP + PPi + Octanoyl-CoA | cytosol | 6.2.1.3 | NC_022997_1_2398659_2400329 | -
fatty aldehyde dehydrogenase | H2O + NAD + 1-Octanal ⇌ 2 H+ + NADH + octanoate | cytosol | 1.2.1.3, 1.1.1.70 | NC_022997_1_1481145_1479736 or NC_022997_1_2173845_2172439 or NC_022997_1_2432371_2430950 or NC_022997_1_2652127_2653641 | -
fatty-acid--CoA ligase (Iso-C16:1) | ATP + CoA + Fatty acid (Iso-C16:1) ⇌ H+ + AMP + PPi + Iso-C16:1 CoA | cytosol | 6.2.1.3 | NC_022997_1_2398659_2400329 | -
fatty-acid--CoA ligase (anteiso-C17:1) | ATP + CoA + Fatty acid (Anteiso-C17:1) ⇌ H+ + AMP + PPi + Anteiso-C17:1 CoA | cytosol | 6.2.1.3 | NC_022997_1_2398659_2400329 | -
fatty-acid--CoA ligase (Iso-C17:1) | ATP + CoA + Fatty acid (Iso-C17:1) ⇌ H+ + AMP + PPi + Iso-C17:1 CoA | cytosol | 6.2.1.3 | NC_022997_1_2398659_2400329 | -
fatty-acid--CoA ligase (Iso-C14:0) | ATP + CoA + fa1 → AMP + PPi + Iso-C14:0 CoA | cytosol | 6.2.1.3 | NC_022997_1_2398659_2400329 | -
fatty-acid--CoA ligase (anteiso-C15:0) | ATP + CoA + fa4 → AMP + PPi + Anteiso-C15:0 CoA | cytosol | 6.2.1.3 | NC_022997_1_2398659_2400329 | -
fatty-acid--CoA ligase (Iso-C15:0) | ATP + CoA + fa3 → AMP + PPi + Iso-C15:0 CoA | cytosol | 6.2.1.3 | NC_022997_1_2398659_2400329 | -
fatty-acid--CoA ligase (Iso-C16:0) | ATP + CoA + fa6 → AMP + PPi + Iso-C16:0 CoA | cytosol | 6.2.1.3 | NC_022997_1_2398659_2400329 | -
fatty-acid--CoA ligase (Iso-C17:0) | ATP + CoA + fa11 → AMP + PPi + Iso-C17:0 CoA | cytosol | 6.2.1.3 | NC_022997_1_2398659_2400329 | -
acyl coa transferase (c18:1(c9)) | ATP + CoA + Oleate → H+ + AMP + PPi + cis-octadec-9-enoyl-coa | cytosol | 6.2.1.3 | NC_022997_1_2398659_2400329 | -
3-Butyn-1-al:NAD+ oxidoreductase | H2O + NAD + 3-Butyn-1-al ⇌ 2 H+ + NADH + 3-Butynoate | cytosol | 1.2.1.3, 1.1.1.70 | NC_022997_1_1481145_1479736 or NC_022997_1_2173845_2172439 or NC_022997_1_2432371_2430950 or NC_022997_1_2652127_2653641 | -

Genes: NC_022997_1_1481187_1479733, NC_022997_1_2173854_2172439, NC_022997_1_2432371_2430950, NC_022997_1_2652127_2653641, NC_022997_1_1481145_1479736, NC_022997_1_2173845_2172439, NC_022997_1_2398659_2400329, NC_022997_1_1481139_1479727